Pathway: Valine, leucine and isoleucine degradation - Neisseria meningitidis FAM18 (serogroup C)
KEGG pathway nmc00280
Organism: Neisseria meningitidis FAM18 (serogroup C) (Prokaryotes > Bacteria > Betaproteobacteria > Neisseria)
Projected from a reference pathway through KEGG orthologs, so not all of it need apply to this organism.
Class: Metabolism > Amino acid metabolism

Reactions
* L-Leucine <=> 4-Methyl-2-oxopentanoate. L-Leucine + 2-Oxoglutarate <=> 4-Methyl-2-oxopentanoate + L-Glutamate (R01090, EC 2.6.1.42). Catalysed by branched-chain amino acid aminotransferase: ilvE (NMC1833).
* Enzyme N6-(dihydrolipoyl)lysine => Enzyme N6-(lipoyl)lysine. Enzyme N6-(dihydrolipoyl)lysine + NAD+ <=> Enzyme N6-(lipoyl)lysine + NADH + H+ (R07618, EC 1.8.1.4). Catalysed by dihydrolipoyl dehydrogenase: lpdA2 (NMC0924), lpdA3 (NMC0933), lpdA (NMC1280).
* (S)-3-Hydroxyisobutyrate <=> (S)-Methylmalonate semialdehyde. (S)-3-Hydroxyisobutyrate + NAD+ <=> (S)-Methylmalonate semialdehyde + NADH + H+ (R05066, EC 1.1.1.31). Catalysed by 3-hydroxyisobutyrate dehydrogenase: NMC1504.
* L-Valine <=> 3-Methyl-2-oxobutanoic acid. L-Valine + 2-Oxoglutarate <=> 3-Methyl-2-oxobutanoic acid + L-Glutamate (R01214, EC 2.6.1.42). Catalysed by branched-chain amino acid aminotransferase: ilvE.
* L-Isoleucine <=> (S)-3-Methyl-2-oxopentanoic acid. L-Isoleucine + 2-Oxoglutarate <=> (S)-3-Methyl-2-oxopentanoic acid + L-Glutamate (R02199, EC 2.6.1.42). Catalysed by branched-chain amino acid aminotransferase: ilvE.
